Respiratory chain in Bacteroides thetaiotaomicron VPI-5482
Subsystem of modelJoint_HS_ALL_c400 (opencobra/cobratoolbox), a genome-scale metabolic model of Bacteroides thetaiotaomicron VPI-5482. It holds 10 reactions and 39 genes.

- HPadp [cytosol] + 4 HPh [extracellular space] + HPpi [cytosol] ⇌ HPatp [cytosol] + HPh2o [cytosol] + 3 HPh [cytosol]. ATP synthase (four protons for one ATP), encoded by (HP1212) and (HP1131) and (HP1136 and HP1137) and (HP1135) and (HP1132) and (HP1133) and (HP0828) and (HP1134).
- 2 HPficytcc553 [cytosol] + 2 HPh [cytosol] + HPmql6 [cytosol] → 2 HPfocytcc553 [cytosol] + 4 HPh [extracellular space] + HPmqn6 [cytosol]. Cytochrome bc1 complex (complex III), encoded by (HP1540) and (HP1539 and HP1538) and (HP1227).
- 4 HPfocytcc553 [cytosol] + 5.98 HPh [cytosol] + HPo2 [cytosol] → 4 HPficytcc553 [cytosol] + 1.99 HPh2o [cytosol] + 2 HPh [extracellular space] + 0.005 HPo2s [cytosol]. cytochrome c 553 oxidase, Hpylori, encoded by (HP0147) and (HP0146) and (HP1227) and (HP0144) and (HP0145).
- HPfadh2 + HPmqn6 → HPfad + HPmql6 in the cytosol. fadox, no gene assigned.
- HPlac-D + HPmqn6 ⇌ HPmql6 + HPpyr in the cytosol. D-lactate dehydrogenase, encoded by HP1222.
- HPh2 [extracellular space] + 2 HPh [cytosol] + HPmqn6 [cytosol] → 2 HPh [extracellular space] + HPmql6 [cytosol]. hyda, encoded by (HP0633) and (HP0631) and (HP0632) and (HP0634).
- HPh + HPmqn6 + HPnadph → HPmql6 + HPnadp in the cytosol. NADPH Quinone Reductase, encoded by HP0630.
- HPfmnh2 + HPnadp → HPfmn + HPh + HPnadph in the cytosol. NAD(P)H-flavin oxidoreductase, encoded by (HP0642) and (HP1161).
- 3 HPh [cytosol] + HPmqn6 [cytosol] + HPnadph [cytosol] → 2 HPh [extracellular space] + HPmql6 [cytosol] + HPnadp [cytosol]. NADH dehydrogenase (menaquinone) (complex I), encoded by (HP1273) and (HP1272) and (HP1271) and (HP1260) and (HP1269) and (HP1261) and (HP1264) and (HP1266) and (HP1270) and (HP1262) and (HP1267) and (HP1265) and (HP1263) and (HP1268).
- HPfdxrd + HPnadp → HPfdxox + HPh + HPnadph in the cytosol. frdo, no gene assigned.